One subsystem of model_carveme (Halo-GEM), a genome-scale metabolic model of an organism that the file does not name: 21 reactions and 17 genes.
The model file names no subsystems; reactions are grouped by the subsystem or pathway that their identifiers have in BiGG, VMH, KEGG or MetaCyc, so a group may be only a fragment of its pathway.

1. Homoserine O trans acetylase, EC 2.3.1.31
   Acetyl-CoA + L-Homoserine <=> CoA + O Acetyl L homoserine  (cytosol)
   Genes: G_g2661 or (G_g2315 and G_g2316)

2. O acetylhomoserine  thiol  lyase, EC 2.5.1.49
   Hydrogen sulfide + O Acetyl L homoserine => Acetate + H+ + L-Homocysteine  (cytosol)
   Genes: G_g1569

3. Homocysteine S-methyltransferase, EC 2.1.1.10
   S-Adenosyl-L-methionine + L-Homocysteine => S-Adenosyl-L-homocysteine + H+ + L-Methionine  (cytosol)
   Genes: G_g0769

4. S-adenosylhomocysteine nucleosidase, EC 3.2.2.9
   S-Adenosyl-L-homocysteine + H2O => Adenine + S-Ribosyl-L-homocysteine  (cytosol)
   Genes: G_g3916

5. S-ribosylhomocysteine cleavage enzyme, EC 4.4.1.21
   S-Ribosyl-L-homocysteine => 4,5-dihydroxy-2,3-pentanedione + L-Homocysteine  (cytosol)
   Genes: G_g1036

6. 4,5-dihydroxy-2,3-pentanedione cyclization (spontaneous)
   4,5-dihydroxy-2,3-pentanedione => (2R,4S)-2-methyl-2,4-dihydroxydihydrofuran-3-one  (cytosol)
   Genes: unknown gene

7. (2R,4S)-2-methyl-2,3,3,4-tetrahydroxytetrahydrofuran synthesis (spontaneous)
   H2O + (2R,4S)-2-methyl-2,4-dihydroxydihydrofuran-3-one => (2R,4S)-2-methyl-2,3,3,4-tetrahydroxytetrahydrofuran  (cytosol)
   Genes: unknown gene

8. Homocysteine Methyltransferase, EC 2.1.1.10
   L-Homocysteine + S-Methyl-L-methionine => H+ + 2 L-Methionine  (cytosol)
   Genes: G_g0769

9. Methionine adenosyltransferase, EC 2.5.1.6
   ATP + H2O + L-Methionine => S-Adenosyl-L-methionine + Phosphate + Diphosphate  (cytosol)
   Genes: G_g1983

10. Cytosine 5 methyltransferase, EC 2.1.1.37
   S-Adenosyl-L-methionine + Cytosine <=> S-Adenosyl-L-homocysteine + H+ + 5-Methylcytosine  (cytosol)

11. Methionine g lyase, EC 4.4.1.11
   H2O + L-Methionine => 2-Oxobutanoate + Ammonium + Methanethiol  (cytosol)
   Genes: G_g3643

12. Methionine oxidation (spontaneous)
   Hydrogen peroxide + L-Methionine => H2O + L-Methionine Sulfoxide  (cytosol)
   Genes: unknown gene

13. L-methionine-S-oxide reductase, EC 1.8.4.14
   L-Methionine Sulfoxide + Reduced thioredoxin => H2O + L-Methionine + Oxidized thioredoxin  (cytosol)
   Genes: G_g2340 or G_g3222 or (G_g2091 and G_g3879) or (G_g2340 and G_g3879) or (G_g3222 and G_g3879)

14. Methionine oxidation 2 (spontaneous)
   Hydrogen peroxide + L-Methionine => H2O + L-methionine-R-sulfoxide  (cytosol)
   Genes: unknown gene

15. L-methionine-R-sulfoxide reductase, EC 1.8.4.14
   L-methionine-R-sulfoxide + Reduced thioredoxin => H2O + L-Methionine + Oxidized thioredoxin  (cytosol)
   Genes: G_g2340 or G_g3104 or G_g3222 or (G_g2091 and G_g3104) or (G_g2340 and G_g3104) or (G_g3104 and G_g3222)

16. Methionine synthase, EC 2.1.1.13
   5-Methyltetrahydrofolate + L-Homocysteine => H+ + L-Methionine + 5,6,7,8-Tetrahydrofolate  (cytosol)
   Genes: G_g1203 or G_g3853

17. METS, EC 2.1.1.13
   5-Methyltetrahydrofolate + L-Homocysteine => L-Methionine + 5,6,7,8-Tetrahydrofolate  (cytosol)
   Genes: G_g1203 or G_g3853

18. Homoserine O-succinyltransferase, EC 2.3.1.46
   L-Homoserine + Succinyl-CoA => CoA + O-Succinyl-L-homoserine  (cytosol)

19. O-succinylhomoserine lyase (L-cysteine), EC 2.5.1.48
   L-Cysteine + O-Succinyl-L-homoserine => L-Cystathionine + H+ + Succinate  (cytosol)
   Genes: G_g3643

20. Cystathionine b-lyase, EC 4.4.1.8
   L-Cystathionine + H2O => L-Homocysteine + Ammonium + Pyruvate  (cytosol)
   Genes: G_g2339

21. O succinylhomoserine lyase  elimination   reversible, EC 4.2.99.9
   H2O + O-Succinyl-L-homoserine => 2-Oxobutanoate + H+ + Ammonium + Succinate  (cytosol)
   Genes: G_g3643

Genes: G_g3916, G_g1569, G_g2339, G_g0769, G_g2661, G_g2315, G_g2316, G_g1983, G_g3643, G_g1203, G_g3853, G_g2340, G_g3222, G_g2091, G_g3879, G_g3104, G_g1036

Subsystem: Methionine Metabolism